KBase model GCF_001558255.1: beta-Alanine metabolism
Organism: Grimontia hollisae
4 reactions and 3 genes.
The model file names no subsystems; reactions are grouped by the subsystem or pathway that their identifiers have in BiGG, VMH, KEGG or MetaCyc, so a group may be only a fragment of its pathway.

reaction | equation | compartment | EC | gene rule | PMID
rxn00501_c0: 3-Oxopropanoate:NAD+ oxidoreductase (decarboxylating, CoA-acetylating) | NAD + CoA + 3-Oxopropanoate <=> NADH + CO2 + Acetyl-CoA | cytosol | 1.2.1.18, 1.2.1.27 | AL542_RS01030 | -
rxn02181_c0: 3-Hydroxypropionyl-CoA hydro-lyase | 3-Hydroxypropanoyl-CoA <=> H2O + Acrylyl-CoA | cytosol | 4.2.1.116, 4.2.1.17 | AL542_RS09495 and accD [AL542_RS05195] | -
rxn00656_c0: L-Alanine:3-oxopropanoate aminotransferase | L-Alanine + 3-Oxopropanoate => Pyruvate + beta-Alanine | cytosol | 2.6.1.18 | - | -
rxn01791_c0: (R)-Pantoate:beta-alanine ligase (AMP-forming) | ATP + beta-Alanine + Pantoate => PPi + AMP + 2 H+ + PAN | cytosol | 6.3.2.1 | - | -